Coproplasma_stercoravium_corn_gapFilled_adapted (ParkinsonLab/Chicken_microbiome): PWY-8440
Organism: an organism or community that the file does not name
4 reactions and 2 genes.

reaction | equation | compartment | EC | gene rule | PMID
rxn01305_c0: 1,2-Ethanediol:NAD+ oxidoreductase | NAD + 1,2-Ethanediol <=> H+ + NADH + Glycolaldehyde | cytosol | 1.1.1.77 | k141_213_795_3353 or k141_522_1404_193 | -
rxn01615_c0: Propane-1,2-diol:NAD+ oxidoreductase | NAD + 1,2-Propanediol <=> H+ + NADH + L-Lactaldehyde | cytosol | 1.1.1.77 | k141_213_795_3353 or k141_522_1404_193 | -
rxn15317_c0: (S)-Propane-1,2-diol:NAD+ oxidoreductase | NAD + (2S)-propane-1,2-diol <=> H+ + NADH + L-Lactaldehyde | cytosol | 1.1.1.77 | k141_213_795_3353 or k141_522_1404_193 | -
rxn02209_c0: (R)-Propane-1,2-diol:NAD+ oxidoreductase | NAD + (R)-1,2-Propanediol <=> H+ + NADH + D-Lactaldehyde | cytosol | 1.1.1.77 | k141_213_795_3353 or k141_522_1404_193 | -

Genes: k141_213_795_3353, k141_522_1404_193